Primary bile acid biosynthesis in Mesorhizobium ciceri bv. biserrulae (strain HAMBI 2942 / LMG 23838 / WSM1271)
Subsystem of Path2Models BMID000000140976, a genome-scale metabolic model of Mesorhizobium ciceri bv. biserrulae (strain HAMBI 2942 / LMG 23838 / WSM1271). It holds 2 reactions and 1 gene.
The model assigns no subsystems; reactions are grouped by the KEGG pathway of their KEGG reaction, so a group may be only a fragment of its pathway. Arrows are two-way because the pipeline did not curate directions.

1. 3alpha,7alpha-dihydroxy-5beta-cholestanoyl-CoA 25-epimerase, EC 5.1.99.4
   (25R)-3alpha,7alpha-dihydroxy-5beta-cholestan-26-oyl-CoA(4-) ⇌ (25S)-3α,7α-dihydroxy-5β-cholestanoyl-CoA  (intracellular)
   Genes: Mesci_2076
   KEGG R08739

2. 3alpha,7alpha,12alpha-trihydroxy-5beta-cholestan-26-oyl-CoA 25-epimerase, EC 5.1.99.4
   (25R)-3alpha,7alpha,12alpha-trihydroxy-5beta-cholestan-26-oyl-CoA(4-) ⇌ (25S)-3α,7α,12α-trihydroxy-5β-cholestanoyl-CoA  (intracellular)
   Genes: Mesci_2076
   KEGG R08734